Starch and sucrose metabolism in Listeria monocytogenes La111
Subsystem of Path2Models BMID000000142253, a genome-scale metabolic model of Listeria monocytogenes La111. It holds 19 reactions and 16 genes.
The model assigns no subsystems; reactions are grouped by the KEGG pathway of their KEGG reaction, so a group may be only a fragment of its pathway. Arrows are two-way because the pipeline did not curate directions.

1. alpha-D-Glucose 6-phosphate ketol-isomerase, EC 5.3.1.9
   beta-D-fructofuranose 6-phosphate(2-) <=> alpha-D-glucose 6-phosphate(2-)  (intracellular)
   Genes: BN418_2812
   KEGG R02740

2. alpha-D-Glucose 1-phosphate 1,6-phosphomutase, EC 5.4.2.10, 5.4.2.2, 5.4.2.5, 5.4.2.6, 5.4.2.8
   alpha-D-glucose 6-phosphate(2-) <=> alpha-D-glucose 1-phosphate(2-)  (intracellular)
   Genes: BN418_2931
   KEGG R00959

3. UTP:alpha-D-glucose-1-phosphate uridylyltransferase, EC 2.7.7.9
   H(+) + diphosphate(3-) + UDP-D-glucose(2-) <=> H(+) + UTP (3-) + alpha-D-glucose 1-phosphate(2-)  (intracellular)
   Genes: BN418_1296
   KEGG R00289

4. sucrose:phosphate alpha-D-glucosyltransferase, EC 2.4.1.7
   sucrose + phosphate <=> beta-D-fructofuranose + alpha-D-glucose 1-phosphate(2-)  (intracellular)
   Genes: BN418_3236 or BN418_3368
   KEGG R00803, R06034

5. ATP:D-fructose 6-phosphotransferase, EC 2.7.1.1, 2.7.1.4
   H(+) + ADP + beta-D-fructofuranose 6-phosphate(2-) <=> beta-D-fructofuranose + ATP  (intracellular)
   Genes: BN418_0949
   KEGG R00760, R00867

6. sucrose alpha-glucohydrolase, EC 3.2.1.20, 3.2.1.21, 3.2.1.22, 3.2.1.26, 3.2.1.48
   sucrose + H2O <=> beta-D-fructofuranose + alpha-D-glucose  (intracellular)
   Genes: BN418_0192
   KEGG R00802, R06088

7. ATP:alpha-D-glucose 6-phosphotransferase, EC 2.7.1.1, 2.7.1.2
   H(+) + alpha-D-glucose 6-phosphate(2-) + ADP <=> ATP + alpha-D-glucose  (intracellular)
   Genes: BN418_1578
   KEGG R01786

8. D-Glucoside glucohydrolase, EC 3.2.1.21
   H2O + D-glucoside <=> a primary alcohol + alpha-D-glucose  (intracellular)
   Genes: BN418_2066 or BN418_3297
   KEGG R03527

9. maltose glucohydrolase, EC 3.2.1.20
   maltose + H2O <=> 2 alpha-D-glucose  (intracellular)
   Genes: BN418_0192
   KEGG R00028, R06084

10. 1,4-alpha-D-Glucan glucohydrolase, EC 3.2.1.10, 3.2.1.3
   starch + H2O <=> starch + alpha-D-glucose  (intracellular)
   Genes: BN418_0193
   KEGG R01790, R01791

11. Isomaltose 6-alpha-D-glucanohydrolase, EC 3.2.1.10, 3.2.1.21
   H2O + isomaltose <=> D-glucopyranose + alpha-D-glucose  (intracellular)
   Genes: BN418_0193
   KEGG R01718

12. alpha-D-Glucose 6-phosphate phosphohydrolase, EC 3.1.3.9
   H2O + alpha-D-glucose 6-phosphate(2-) <=> phosphate + alpha-D-glucose  (intracellular)
   Genes: BN418_1578
   KEGG R01788

13. alpha,alpha-Trehalose-6-phosphate phosphoglucohydrolase, EC 3.2.1.122, 3.2.1.93
   H2O + alpha,alpha-trehalose 6-phosphate(2-) <=> D-glucopyranose + beta-D-glucose 6-phosphate(2-)  (intracellular)
   Genes: BN418_1039 or BN418_1487
   KEGG R00837, R06113

14. Maltose:phosphate 1-beta-D-glucosyltransferase, EC 2.4.1.8
   maltose + phosphate <=> D-glucopyranose + beta-D-glucose 1-phosphate(2-)  (intracellular)
   Genes: BN418_2552
   KEGG R01555, R06040

15. 1,4-alpha-D-Glucan:1,4-alpha-D-glucan 4-alpha-D-glycosyltransferase, EC 2.4.1.25
   maltose <=> D-glucopyranose + linear maltodextrin  (intracellular)
   Genes: BN418_0192
   KEGG R05196, R06069

16. cellobiose glucohydrolase, EC 3.2.1.21
   H2O + cellobiose <=> 2 beta-D-glucose  (intracellular)
   Genes: BN418_2066 or BN418_3297
   KEGG R00026

17. 1,4-beta-D-Glucan glucohydrolase, EC 3.2.1.21
   H2O + Cellulose <=> beta-D-glucose + Cellulose  (intracellular)
   Genes: BN418_2066 or BN418_3297
   KEGG R02887, R06077

18. R02780, EC 2.7.1.69
   2 H(+) + alpha,alpha-trehalose 6-phosphate(2-) + Protein histidine <=> alpha,alpha-trehalose + Protein N(pi)-phospho-L-histidine  (intracellular)
   Genes: BN418_1229 or BN418_1488
   KEGG R02780, R06229

19. Protein-N(pai)-phosphohistidine:sugar N(pai)-phosphotransferase, EC 2.7.1.69
   2 H(+) + maltose 6'-phosphate(2-) + Protein histidine <=> maltose + Protein N(pi)-phospho-L-histidine  (intracellular)
   Genes: BN418_1229
   KEGG R04111, R06236

Genes: BN418_2812, BN418_2931, BN418_1578, BN418_1296, BN418_0949, BN418_2066, BN418_3297, BN418_0192, BN418_1039, BN418_1487, BN418_2552, BN418_3236, BN418_3368, BN418_0193, BN418_1229, BN418_1488